SRR9274701.asm1 (Gibbons-Lab/2021_microbiome_course_data): Metabolite Repair
Organism: an organism or community that the file does not name
8 reactions and 1 gene.
The model file names no subsystems; reactions are grouped by the subsystem or pathway that their identifiers have in BiGG, VMH, KEGG or MetaCyc, so a group may be only a fragment of its pathway.

1. NADH hydratase (NADHHR)
   H2O + NADH -> (R)-NADHX  (cytosol)
   Genes: k141_3_120 (can also be spontaneous)

2. NADHX epimerase (NADHXE)
   Adenosine 5'-(3-{5-[(2S)-5-carbamoyl-2-hydroxy-3,4-dihydropyridin-1-yl]-5-deoxy-?-D-ribofuranosyl} dihydrogen diphosphate) <-> (R)-NADHX  (cytosol)

3. NADH hydratase (NADHHS)
   H2O + NADH -> Adenosine 5'-(3-{5-[(2S)-5-carbamoyl-2-hydroxy-3,4-dihydropyridin-1-yl]-5-deoxy-?-D-ribofuranosyl} dihydrogen diphosphate)  (cytosol)
   Genes: k141_3_120 (can also be spontaneous)

4. NADHX dehydratase (NADHXD)
   ADP + Adenosine 5'-(3-{5-[(2S)-5-carbamoyl-2-hydroxy-3,4-dihydropyridin-1-yl]-5-deoxy-?-D-ribofuranosyl} dihydrogen diphosphate) -> AMP + H+ + NADH + Phosphate  (cytosol)

5. NADPH hydratase (NADPHHR)
   H2O + NADPH -> (R)-NADPHX  (cytosol)
   Genes: k141_3_120 (can also be spontaneous)

6. NADPHX epimerase (NADPHXE)
   (R)-NADPHX <-> (S)-NADPHX  (cytosol)

7. NADPHX dehydratase (NADPHXD)
   ADP + (S)-NADPHX -> AMP + H+ + NADPH + Phosphate  (cytosol)

8. NADPH hydratase (NADPHHS)
   H2O + NADPH -> (S)-NADPHX  (cytosol)
   Genes: k141_3_120 (can also be spontaneous)